One subsystem of SRR9220051.asm1 (Gibbons-Lab/2021_microbiome_course_data), a genome-scale metabolic model of an organism or community that the file does not name: 4 reactions and 7 genes.
The model file names no subsystems; reactions are grouped by the subsystem or pathway that their identifiers have in BiGG, VMH, KEGG or MetaCyc, so a group may be only a fragment of its pathway.

1. Fatty acid biosynthesis (n-C14:1)
   Dodecanoyl-ACP (n-C12:0ACP) + 2 H+ + Malonyl-[acyl-carrier protein] + NADPH → Acyl carrier protein + CO2 + H2O + NADP+ + Cis-tetradec-7-enoyl-[acyl-carrier protein] (n-C14:1)  (cytosol)
   Genes: (k141_209_50 and k141_209_53 and k141_33_46) or (k141_209_50 and k141_209_52 and k141_209_53 and k141_33_46)

2. B-ketoacyl synthetase (octadecanoate), EC 2.3.1.41
   Acetyl-CoA + 23 H+ + 8 Malonyl CoA + 16 NADPH → 8 CO2 + 9 CoA + 7 H2O + 16 NADP+ + Octadecanoate (n-C18:0)  (cytosol)
   Genes: (k141_209_50 and k141_209_52 and k141_209_53 and k141_209_54 and k141_260_35) or (k141_209_50 and k141_209_52 and k141_209_53 and k141_209_54 and k141_222_78 and k141_33_46)

3. B-ketoacyl synthetase (n-C18:1)
   Acetyl-CoA + 22 H+ + 8 Malonyl CoA + 15 NADPH → 8 CO2 + 9 CoA + 7 H2O + 15 NADP+ + Octadecenoate (n-C18:1)  (cytosol)
   Genes: (k141_209_50 and k141_209_52 and k141_209_53 and k141_209_54 and k141_260_35) or (k141_209_50 and k141_209_52 and k141_209_53 and k141_209_54 and k141_222_78 and k141_33_46)

4. B-ketoacyl synthetase (n-C16:1)
   Acetyl-CoA + 19 H+ + 7 Malonyl CoA + 13 NADPH → 7 CO2 + 8 CoA + 6 H2O + Hexadecenoate (n-C16:1) + 13 NADP+  (cytosol)
   Genes: (k141_209_50 and k141_209_52 and k141_209_53 and k141_209_54 and k141_260_35) or (k141_209_50 and k141_209_52 and k141_209_53 and k141_209_54 and k141_222_78 and k141_33_46)

Genes: k141_209_50, k141_209_53, k141_33_46, k141_209_52, k141_209_54, k141_260_35, k141_222_78

Subsystem: Fatty acid synthesis